AGORA2 Staphylococcus lugdunensis N920143: Alanine and aspartate metabolism
Organism: Staphylococcus lugdunensis N920143
10 reactions and 11 genes.

reaction | equation | compartment | EC | gene rule | PMID
ALAD_L: L-alanine dehydrogenase | L-alanine + H2O + NAD+ -> H+ + NADH + Ammonium + Pyruvate | cytosol | 1.4.1.1 | 1034809.4.1205.peg or 1034809.4.2233.peg | -
L_ALAOPAT: ala-L[c]:3-oxopropanoate aminotransferase | 2-methyl-3-oxopropanoate + L-alanine <-> (S)-3-aminoisobutyric acid + Pyruvate | cytosol | 2.6.1.18 | WP_014533289.1 | -
ALAR: Alanine Racemase | L-alanine <-> D-alanine | cytosol | 5.1.1.1 | 1034809.4.978.peg | -
ALAALA: D-alanine--D-alanine ligase (EC 6.3.2.4) | 2 D-alanine + ATP -> ADP + D-Alanyl-D-alanine + H+ + phosphate | cytosol | 6.3.2.4 | - | -
DASPAT: D-Aspartate:2-oxoglutarate aminotransferase | 4-hydroxy-2-oxoglutarate(2-) + D-aspartate <-> erythro-4-hydroxy-L-glutamate(1-) + Oxaloacetate | cytosol | - | WP_014533289.1 | -
ASPTA: Aspartate Transaminase | 2-Oxoglutarate + L-aspartate <-> L-glutamate + Oxaloacetate | cytosol | 2.6.1.1 | 1034809.4.1019.peg or 1034809.4.223.peg | -
NACASPAH: N-Acetyl-L-Aspartate Amidohydrolase | N-acetyl-L-aspartate(2-) + H2O -> Acetate + L-aspartate | cytosol | 3.5.1.15 | SLUG_RS05150 | -
ARGSS: Argininosuccinate Synthase | L-aspartate + ATP + L-citrulline -> AMP + N(omega)-(L-Arginino)succinate + H+ + Diphosphate | cytosol | 6.3.4.5 | 1034809.4.1868_23.peg | -
ARGSL: Argininosuccinate Lyase | N(omega)-(L-Arginino)succinate <-> L-arginine + Fumarate | cytosol | 4.3.2.1 | 1034809.4.1044_25.peg or 1034809.4.1869_26.peg | -
r0127: L-Asparagine Amidohydrolase / Cyanoamino Acid Metabolism / Nitrogen Metabolism Ec:3.5.1.1 Ec:3.5.1.38 | L-asparagine + H2O -> L-aspartate + Ammonium | cytosol | 3.5.1.38 | 1034809.4.1411_15.peg | -

Genes: 1034809.4.1205.peg, 1034809.4.2233.peg, 1034809.4.978.peg, 1034809.4.1044_25.peg, 1034809.4.1869_26.peg, 1034809.4.1868_23.peg, 1034809.4.1019.peg, 1034809.4.223.peg, WP_014533289.1, SLUG_RS05150, 1034809.4.1411_15.peg